Valine, leucine and isoleucine degradation in Lacticaseibacillus casei
Subsystem of Lactobacillus casei strain Lc1542 (Tjmoutinho/Lactobacillus), a genome-scale metabolic model of Lacticaseibacillus casei. It holds 13 reactions and 5 genes.
The model file names no subsystems; reactions are grouped by the subsystem or pathway that their identifiers have in BiGG, VMH, KEGG or MetaCyc, so a group may be only a fragment of its pathway.

1. 2-methylpropanoyl-CoA:enzyme N6-(dihydrolipoyl)lysine S-(2-methylpropanoyl)transferase (rxn01925_c), EC 2.3.1.168
   Dihydrolipoamide + Isobutyryl-CoA <=> CoA + S-(2-Methylpropionyl)-dihydrolipoamide  (cytosol)
   Genes: 1582__SBML_DOT0SBML_DOT__peg_._1850

2. rxn07431 (rxn07431_c), EC 1.2.4.4
   Lipoamide + 2-Methyl-1-hydroxypropyl-TPP <=> TPP + S-(2-Methylpropionyl)-dihydrolipoamide  (cytosol)
   Genes: 1582__SBML_DOT0SBML_DOT__peg_._1851 and 1582__SBML_DOT0SBML_DOT__peg_._1852

3. rxn07434 (rxn07434_c), EC 1.2.4.4
   TPP + H+ + 3MOP => CO2 + 2-Methyl-1-hydroxybutyl-TPP  (cytosol)
   Genes: 1582__SBML_DOT0SBML_DOT__peg_._1851 and 1582__SBML_DOT0SBML_DOT__peg_._1852

4. rxn07435 (rxn07435_c), EC 1.2.4.4
   Lipoamide + 2-Methyl-1-hydroxybutyl-TPP <=> TPP + S-(2-Methylbutanoyl)-dihydrolipoamide-E  (cytosol)
   Genes: 1582__SBML_DOT0SBML_DOT__peg_._1851 and 1582__SBML_DOT0SBML_DOT__peg_._1852

5. rxn07433 (rxn07433_c), EC 1.2.4.4
   Lipoamide + 3-Methyl-1-hydroxybutyl-TPP <=> TPP + S-(3-Methylbutanoyl)-dihydrolipoamide-E  (cytosol)
   Genes: 1582__SBML_DOT0SBML_DOT__peg_._1851 and 1582__SBML_DOT0SBML_DOT__peg_._1852

6. rxn07430 (rxn07430_c), EC 1.2.4.4
   TPP + H+ + 3-Methyl-2-oxobutanoate => CO2 + 2-Methyl-1-hydroxypropyl-TPP  (cytosol)
   Genes: 1582__SBML_DOT0SBML_DOT__peg_._1851 and 1582__SBML_DOT0SBML_DOT__peg_._1852

7. rxn07432 (rxn07432_c), EC 1.2.4.4
   TPP + H+ + 4MOP => CO2 + 3-Methyl-1-hydroxybutyl-TPP  (cytosol)
   Genes: 1582__SBML_DOT0SBML_DOT__peg_._1851 and 1582__SBML_DOT0SBML_DOT__peg_._1852

8. 3-methylbutanoyl-CoA:enzyme N6-(dihydrolipoyl)lysine S-(3-methylbutanoyl)transferase (rxn06586_c), EC 2.3.1.168
   Dihydrolipoamide + Isovaleryl-CoA <=> CoA + S-(3-Methylbutanoyl)-dihydrolipoamide-E  (cytosol)
   Genes: 1582__SBML_DOT0SBML_DOT__peg_._1850

9. (S)-2-methylbutanoyl-CoA:enzyme N6-(dihydrolipoyl)lysine S-(2-methylbutanoyl)transferase (rxn06335_c), EC 2.3.1.168
   Dihydrolipoamide + 2-Methylbutyryl-CoA <=> CoA + S-(2-Methylbutanoyl)-dihydrolipoamide-E  (cytosol)
   Genes: 1582__SBML_DOT0SBML_DOT__peg_._1850

10. L-Isoleucine:2-oxoglutarate aminotransferase (rxn01575_c), EC 2.6.1.42
   2-Oxoglutarate + L-Isoleucine <=> L-Glutamate + 3MOP  (cytosol)
   Genes: 1582__SBML_DOT0SBML_DOT__peg_._1601

11. L-Valine:2-oxoglutarate aminotransferase (rxn00903_c), EC 2.6.1.42, 2.6.1.6
   2-Oxoglutarate + L-Valine <=> L-Glutamate + 3-Methyl-2-oxobutanoate  (cytosol)
   Genes: 1582__SBML_DOT0SBML_DOT__peg_._1601

12. L-Leucine:2-oxoglutarate aminotransferase (rxn00806_c), EC 2.6.1.42, 2.6.1.6, 2.6.1.67
   2-Oxoglutarate + L-Leucine <=> L-Glutamate + 4MOP  (cytosol)
   Genes: 1582__SBML_DOT0SBML_DOT__peg_._1601

13. acetyl-CoA:propanoyl-CoA 2-C-acetyltransferase (rxn00676_c), EC 2.3.1.16, 2.3.1.9
   Acetyl-CoA + Propionyl-CoA <=> CoA + 2-Methylacetoacetyl-CoA  (cytosol)
   Genes: 1582__SBML_DOT0SBML_DOT__peg_._1054

Genes: 1582__SBML_DOT0SBML_DOT__peg_._1851, 1582__SBML_DOT0SBML_DOT__peg_._1852, 1582__SBML_DOT0SBML_DOT__peg_._1850, 1582__SBML_DOT0SBML_DOT__peg_._1601, 1582__SBML_DOT0SBML_DOT__peg_._1054